KBase model GCF_000007845.1: Glycerophospholipid metabolism
Organism: Bacillus anthracis str. Ames
105 reactions and 24 genes.
The model file names no subsystems; reactions are grouped by the subsystem or pathway that their identifiers have in BiGG, VMH, KEGG or MetaCyc, so a group may be only a fragment of its pathway.

reaction | equation | compartment | EC | gene rule | PMID
rxn08807_c0: Lysophospholipase L1 (2-acylglycerophosphoethanolamine, n-C16:1) (periplasm) | H2O + 1-Acyl-sn-glycero-3-phosphoethanolamine hexadec-9-enoyl <=> H+ + Glycerophosphoethanolamine + hexadecenoate | cytosol | 3.1.1.5 | BA_5009 and BA_1860 | -
rxn08838_c0: Lysophospholipase L2 (2-acylglycerophosphoethanolamine, n-C12:0) | H2O + 2-Acyl-sn-glycero-3-phosphoethanolamine dodecanoyl <=> H+ + Glycerophosphoethanolamine + ddca | cytosol | 3.1.1.5 | BA_5009 and BA_1860 | -
rxn08809_c0: Lysophospholipase L1 (2-acylglycerophosphoethanolamine, n-C18:1) (periplasm) | H2O + L-2-Lysophosphatidylethanolamine <=> H+ + Glycerophosphoethanolamine + octadecenoate | cytosol | 3.1.1.5 | BA_5009 and BA_1860 | -
rxn08841_c0: Lysophospholipase L2 (2-acylglycerophosphoethanolamine, n-C16:0) | H2O + 2-Acyl-sn-glycero-3-phosphoethanolamine (n-C16:0) <=> H+ + Palmitate + Glycerophosphoethanolamine | cytosol | 3.1.1.5 | BA_5009 and BA_1860 | -
rxn08799_c0: Lysophospholipase L1 (2-acylglycerophosphotidate, n-C16:0) (periplasm) | H2O + 1-hexadecanoyl-sn-glycerol 3-phosphate <=> 2 H+ + Glycerol-3-phosphate + Palmitate | cytosol | 3.1.1.5 | BA_5009 and BA_1860 | -
rxn08817_c0: Lysophospholipase L2 (2-acylglycerophosphotidate, n-C12:0) | H2O + 2-dodecanoyl-sn-glycerol 3-phosphate <=> 2 H+ + Glycerol-3-phosphate + ddca | cytosol | 3.1.1.5 | BA_5009 and BA_1860 | -
rxn08796_c0: Lysophospholipase L1 (2-acylglycerophosphotidate, n-C12:0) (periplasm) | H2O + 1-dodecanoyl-sn-glycerol 3-phosphate <=> H+ + Glycerol-3-phosphate + ddca | cytosol | 3.1.1.5 | BA_5009 and BA_1860 | -
rxn08823_c0: Lysophospholipase L2 (2-acylglycerophosphotidate, n-C18:1) | H2O + 2-octadec-11-enoyl-sn-glycerol 3-phosphate <=> 2 H+ + Glycerol-3-phosphate + octadecenoate | cytosol | 3.1.1.5 | BA_5009 and BA_1860 | -
rxn08802_c0: Lysophospholipase L1 (2-acylglycerophosphotidate, n-C18:1) (periplasm) | H2O + 1-octadec-11-enoyl-sn-glycerol 3-phosphate <=> 2 H+ + Glycerol-3-phosphate + octadecenoate | cytosol | 3.1.1.5 | BA_5009 and BA_1860 | -
rxn00612_c0: sn-Glycerol-3-phosphate:NADP+ 2-oxidoreductase | NADP + Glycerol-3-phosphate <=> NADPH + H+ + Glycerone-phosphate | cytosol | 1.1.1.94 | BA_1526 | -
rxn00611_c0: sn-Glycerol-3-phosphate:NAD+ 2-oxidoreductase | NAD + Glycerol-3-phosphate <=> NADH + H+ + Glycerone-phosphate | cytosol | 1.1.1.8, 1.1.1.94 | BA_1526 | -
rxn00616_c0: sn-Glycerol-3-phosphate:(acceptor) 2-oxidoreductase | FAD + H+ + Glycerol-3-phosphate <=> Glycerone-phosphate + FADH2 | cytosol | 1.1.5.3, 1.1.99.5 | BA_1027 | -
rxn08551_c0: glycerol-3-phosphate acyltransferase (C18:0) | H+ + Glycerol-3-phosphate + Octadecanoyl-ACP => ACP + 1-octadecanoyl-sn-glycerol 3-phosphate | cytosol | 2.3.1.15 | BA_3374 and BA_3665 and BA_3991 | -
rxn08801_c0: Lysophospholipase L1 (2-acylglycerophosphotidate, n-C18:0) (periplasm) | H2O + 1-octadecanoyl-sn-glycerol 3-phosphate <=> H+ + Glycerol-3-phosphate + ocdca | cytosol | 3.1.1.5 | BA_5009 and BA_1860 | -
rxn09111_c0: Phosphatidylglycerol synthase (n-C16:0) | Glycerol-3-phosphate + CDP-1,2-dihexadecanoylglycerol <=> CMP + Phosphatidylglycerophosphate dihexadecanoyl | cytosol | 2.7.8.5 | BA_3917 | -
rxn09104_c0: phosphatidylglycerol phosphate phosphatase (n-C16:0) | H2O + Phosphatidylglycerophosphate dihexadecanoyl => Phosphate + H+ + Phosphatidylglycerol dihexadecanoyl | cytosol | 3.1.3.27 | BA_5011 and BA_2309 and BA_1301 | -
rxn09114_c0: Phosphatidylglycerol synthase (n-C18:1) | Glycerol-3-phosphate + CDP-1,2-dioctadec-11-enoylglycerol <=> CMP + Phosphatidylglycerophosphate dioctadec-11-enoyl | cytosol | 2.7.8.5 | BA_3917 | -
rxn09107_c0: phosphatidylglycerol phosphate phosphatase (n-C18:1) | H2O + Phosphatidylglycerophosphate dioctadec-11-enoyl => Phosphate + H+ + Phosphatidylglycerol dioctadec-11-enoyl | cytosol | 3.1.3.27 | BA_5011 and BA_2309 and BA_1301 | -
rxn08822_c0: Lysophospholipase L2 (2-acylglycerophosphotidate, n-C18:0) | H2O + 2-octadecanoyl-sn-glycerol 3-phosphate <=> 2 H+ + Glycerol-3-phosphate + ocdca | cytosol | 3.1.1.5 | BA_5009 and BA_1860 | -
rxn08821_c0: Lysophospholipase L2 (2-acylglycerophosphotidate, n-C16:1) | H2O + 2-hexadec-9-enoyl-sn-glycerol 3-phosphate <=> 2 H+ + Glycerol-3-phosphate + hexadecenoate | cytosol | 3.1.1.5 | BA_5009 and BA_1860 | -
rxn08546_c0: glycerol-3-phosphate acyltransferase (C12:0) | Glycerol-3-phosphate + Dodecanoyl-ACP => ACP + 1-dodecanoyl-sn-glycerol 3-phosphate | cytosol | 2.3.1.15 | BA_3374 and BA_3991 and BA_3665 | -
rxn08083_c0: 1-tetradecanoyl-sn-glycerol 3-phosphate O-acyltransferase (n-C12:0) | H+ + Dodecanoyl-ACP + 1-dodecanoyl-sn-glycerol 3-phosphate => ACP + 1,2-didodecanoyl-sn-glycerol 3-phosphate | cytosol | 2.3.1.51 | BA_0213 and BA_2240 | -
rxn08306_c0: CDP-diacylglycerol synthetase (n-C12:0) | CTP + 1,2-didodecanoyl-sn-glycerol 3-phosphate <=> PPi + H+ + CDP-1,2-didodecanoylglycerol | cytosol | 2.7.7.41 | BA_3960 | -
rxn09205_c0: Phosphatidylserine syntase (n-C12:0) | L-Serine + CDP-1,2-didodecanoylglycerol => CMP + 2 H+ + phosphatidylserine didodecanoyl | cytosol | 2.7.8.8 | BA_0959 and BA_1435 | -
rxn09197_c0: Phosphatidylserine decarboxylase (n-C12:0) | 2 H+ + phosphatidylserine didodecanoyl <=> CO2 + phosphatidylethanolamine didodecanoyl | cytosol | 4.1.1.65 | BA_4565 | -
rxn09108_c0: Phosphatidylglycerol synthase (n-C12:0) | Glycerol-3-phosphate + CDP-1,2-didodecanoylglycerol <=> CMP + Phosphatidylglycerophosphate didodecanoyl | cytosol | 2.7.8.5 | BA_3917 | -
rxn09101_c0: phosphatidylglycerol phosphate phosphatase (n-C14:0) | H2O + Phosphatidylglycerophosphate didodecanoyl => Phosphate + H+ + Phosphatidylglycerol didodecanoyl | cytosol | 3.1.3.27 | BA_5011 and BA_2309 and BA_1301 | -
rxn08294_c0: diacylglycerol kinase (n-C12:0) | ATP + 1,2-Diacyl-sn-glycerol didodecanoyl <=> ADP + 1,2-didodecanoyl-sn-glycerol 3-phosphate | cytosol | 2.7.1.107 | BA_4526 | -
rxn09113_c0: Phosphatidylglycerol synthase (n-C18:0) | Glycerol-3-phosphate + CDP-1,2-dioctadecanoylglycerol <=> CMP + Phosphatidylglycerophosphate dioctadecanoyl | cytosol | 2.7.8.5 | BA_3917 | -
rxn09106_c0: phosphatidylglycerol phosphate phosphatase (n-C18:0) | H2O + Phosphatidylglycerophosphate dioctadecanoyl => Phosphate + H+ + Phosphatidylglycerol dioctadecanoyl | cytosol | 3.1.3.27 | BA_5011 and BA_2309 and BA_1301 | -
rxn08820_c0: Lysophospholipase L2 (2-acylglycerophosphotidate, n-C16:0) | H2O + 2-hexadecanoyl-sn-glycerol 3-phosphate <=> 2 H+ + Glycerol-3-phosphate + Palmitate | cytosol | 3.1.1.5 | BA_5009 and BA_1860 | -
rxn08547_c0: glycerol-3-phosphate acyltransferase (C14:0) | Glycerol-3-phosphate + Myristoyl-ACP => ACP + 1-tetradecanoyl-sn-glycerol 3-phosphate | cytosol | 2.3.1.15 | BA_3374 and BA_3991 and BA_3665 | -
rxn08084_c0: 1-tetradecanoyl-sn-glycerol 3-phosphate O-acyltransferase (n-C14:0) | H+ + Myristoyl-ACP + 1-tetradecanoyl-sn-glycerol 3-phosphate => ACP + 1,2-ditetradecanoyl-sn-glycerol 3-phosphate | cytosol | 2.3.1.51 | BA_0213 and BA_2240 | -
rxn08307_c0: CDP-diacylglycerol synthetase (n-C14:0) | CTP + 1,2-ditetradecanoyl-sn-glycerol 3-phosphate <=> PPi + H+ + CDP-1,2-ditetradecanoylglycerol | cytosol | 2.7.7.41 | BA_3960 | -
rxn09206_c0: Phosphatidylserine syntase (n-C14:0) | L-Serine + CDP-1,2-ditetradecanoylglycerol => CMP + 2 H+ + phosphatidylserine ditetradecanoyl | cytosol | 2.7.8.8 | BA_0959 and BA_1435 | -
rxn09198_c0: Phosphatidylserine decarboxylase (n-C14:0) | 2 H+ + phosphatidylserine ditetradecanoyl <=> CO2 + phosphatidylethanolamine ditetradecanoyl | cytosol | 4.1.1.65 | BA_4565 | -
rxn09109_c0: Phosphatidylglycerol synthase (n-C14:0) | Glycerol-3-phosphate + CDP-1,2-ditetradecanoylglycerol <=> CMP + Phosphatidylglycerophosphate ditetradecanoyl | cytosol | 2.7.8.5 | BA_3917 | -
rxn09102_c0: phosphatidylglycerol phosphate phosphatase (n-C14:0) | H2O + Phosphatidylglycerophosphate ditetradecanoyl => Phosphate + H+ + Phosphatidylglycerol ditetradecanoyl | cytosol | 3.1.3.27 | BA_5011 and BA_2309 and BA_1301 | -
rxn08295_c0: diacylglycerol kinase (n-C14:0) | ATP + 1,2-Diacyl-sn-glycerol ditetradecanoyl <=> ADP + 1,2-ditetradecanoyl-sn-glycerol 3-phosphate | cytosol | 2.7.1.107 | BA_4526 | -
rxn08797_c0: Lysophospholipase L1 (2-acylglycerophosphotidate, n-C14:0) (periplasm) | H2O + 1-tetradecanoyl-sn-glycerol 3-phosphate <=> H+ + Glycerol-3-phosphate + Myristic acid | cytosol | 3.1.1.5 | BA_5009 and BA_1860 | -
rxn08552_c0: glycerol-3-phosphate acyltransferase (C18:1) | 2 H+ + Glycerol-3-phosphate + Octadecenoyl-ACP => ACP + 1-octadec-11-enoyl-sn-glycerol 3-phosphate | cytosol | 2.3.1.15 | BA_3374 and BA_3665 and BA_3991 | -
rxn08089_c0: 1-octadec-7-enoyl-sn-glycerol 3-phosphate O-acyltransferase (n-C18:1) | H+ + Octadecenoyl-ACP + 1-octadec-11-enoyl-sn-glycerol 3-phosphate => ACP + 1,2-dioctadec-11-enoyl-sn-glycerol 3-phosphate | cytosol | 2.3.1.51 | BA_0213 and BA_2240 | -
rxn08300_c0: diacylglycerol kinase (n-C18:1) | ATP + 1,2-Diacyl-sn-glycerol dioctadec-11-enoyl <=> ADP + 1,2-dioctadec-11-enoyl-sn-glycerol 3-phosphate | cytosol | 2.7.1.107 | BA_4526 | -
rxn08312_c0: CDP-diacylglycerol synthetase (n-C18:1) | CTP + 1,2-dioctadec-11-enoyl-sn-glycerol 3-phosphate <=> PPi + H+ + CDP-1,2-dioctadec-11-enoylglycerol | cytosol | 2.7.7.41 | BA_3960 | -
rxn09211_c0: Phosphatidylserine syntase (n-C18:1) | L-Serine + CDP-1,2-dioctadec-11-enoylglycerol => CMP + 2 H+ + phosphatidylserine dioctadec-11-enoyl | cytosol | 2.7.8.8 | BA_0959 and BA_1435 | -
rxn09203_c0: Phosphatidylserine decarboxylase (n-C18:1) | 2 H+ + phosphatidylserine dioctadec-11-enoyl <=> CO2 + phosphatidylethanolamine dioctadec-11-enoyl | cytosol | 4.1.1.65 | BA_4565 | -
rxn09110_c0: Phosphatidylglycerol synthase (n-C14:1) | Glycerol-3-phosphate + CDP-1,2-ditetradec-7-enoylglycerol <=> CMP + Phosphatidylglycerophosphate ditetradec-7-enoyl | cytosol | 2.7.8.5 | BA_3917 | -
rxn09103_c0: phosphatidylglycerol phosphate phosphatase (n-C14:1) | H2O + Phosphatidylglycerophosphate ditetradec-7-enoyl => Phosphate + H+ + Phosphatidylglycerol ditetradec-7-enoyl | cytosol | 3.1.3.27 | BA_5011 and BA_2309 and BA_1301 | -
rxn08818_c0: Lysophospholipase L2 (2-acylglycerophosphotidate, n-C14:0) | H2O + 2-tetradecanoyl-sn-glycerol 3-phosphate <=> 2 H+ + Glycerol-3-phosphate + Myristic acid | cytosol | 3.1.1.5 | BA_5009 and BA_1860 | -
rxn08548_c0: glycerol-3-phosphate acyltransferase (C14:1) | 2 H+ + Glycerol-3-phosphate + Tetradecenoyl-ACP => ACP + 1-tetradec-7-enoyl-sn-glycerol 3-phosphate | cytosol | 2.3.1.15 | BA_3374 and BA_3991 and BA_3665 | -
rxn08798_c0: Lysophospholipase L1 (2-acylglycerophosphotidate, n-C14:1) (periplasm) | H2O + 1-tetradec-7-enoyl-sn-glycerol 3-phosphate => 2 H+ + Glycerol-3-phosphate + tetradecenoate | cytosol | 3.1.1.5 | BA_5009 and BA_1860 | -
rxn08550_c0: glycerol-3-phosphate acyltransferase (C16:1) | 2 H+ + Glycerol-3-phosphate + Hexadecenoyl-ACP => ACP + 1-hexadec-9-enoyl-sn-glycerol 3-phosphate | cytosol | 2.3.1.15 | BA_3374 and BA_3991 and BA_3665 | -
rxn08087_c0: 1-hexadec-7-enoyl-sn-glycerol 3-phosphate O-acyltransferase (n-C16:1) | H+ + Hexadecenoyl-ACP + 1-hexadec-9-enoyl-sn-glycerol 3-phosphate => ACP + 1,2-dihexadec-9-enoyl-sn-glycerol 3-phosphate | cytosol | 2.3.1.51 | BA_0213 and BA_2240 | -
rxn08310_c0: CDP-diacylglycerol synthetase (n-C16:1) | CTP + 1,2-dihexadec-9-enoyl-sn-glycerol 3-phosphate <=> PPi + H+ + CDP-1,2-dihexadec-9-enoylglycerol | cytosol | 2.7.7.41 | BA_3960 | -
rxn09209_c0: Phosphatidylserine syntase (n-C16:1) | L-Serine + CDP-1,2-dihexadec-9-enoylglycerol => CMP + 2 H+ + phosphatidylserine dihexadec-9-enoyl | cytosol | 2.7.8.8 | BA_0959 and BA_1435 | -
rxn09201_c0: Phosphatidylserine decarboxylase (n-C16:1) | 2 H+ + phosphatidylserine dihexadec-9-enoyl <=> CO2 + phosphatidylethanolamine dihexadec-9enoyl | cytosol | 4.1.1.65 | BA_4565 | -
rxn09112_c0: Phosphatidylglycerol synthase (n-C16:1) | Glycerol-3-phosphate + CDP-1,2-dihexadec-9-enoylglycerol <=> CMP + Phosphatidylglycerophosphate dihexadec-9-enoyl | cytosol | 2.7.8.5 | BA_3917 | -
rxn09105_c0: phosphatidylglycerol phosphate phosphatase (n-C16:1) | H2O + Phosphatidylglycerophosphate dihexadec-9-enoyl => Phosphate + H+ + Phosphatidylglycerol dihexadec-9-enoyl | cytosol | 3.1.3.27 | BA_5011 and BA_2309 and BA_1301 | -
rxn08298_c0: diacylglycerol kinase (n-C16:1) | ATP + 1,2-Diacyl-sn-glycerol dihexadec-9-enoyl <=> ADP + 1,2-dihexadec-9-enoyl-sn-glycerol 3-phosphate | cytosol | 2.7.1.107 | BA_4526 | -
rxn08800_c0: Lysophospholipase L1 (2-acylglycerophosphotidate, n-C16:1) (periplasm) | H2O + 1-hexadec-9-enoyl-sn-glycerol 3-phosphate <=> 2 H+ + Glycerol-3-phosphate + hexadecenoate | cytosol | 3.1.1.5 | BA_5009 and BA_1860 | -
rxn08549_c0: glycerol-3-phosphate acyltransferase (C16:0) | 2 H+ + Glycerol-3-phosphate + Palmitoyl-ACP => ACP + 1-hexadecanoyl-sn-glycerol 3-phosphate | cytosol | 2.3.1.15 | BA_3374 and BA_3665 and BA_3991 | -
rxn08086_c0: 1-hexadecanoyl-sn-glycerol 3-phosphate O-acyltransferase (n-C16:0) | H+ + Palmitoyl-ACP + 1-hexadecanoyl-sn-glycerol 3-phosphate => ACP + 1,2-dihexadecanoyl-sn-glycerol 3-phosphate | cytosol | 2.3.1.51 | BA_0213 and BA_2240 | -
rxn08297_c0: diacylglycerol kinase (n-C16:0) | ATP + 1,2-Diacyl-sn-glycerol dihexadecanoyl <=> ADP + 1,2-dihexadecanoyl-sn-glycerol 3-phosphate | cytosol | 2.7.1.107 | BA_4526 | -
rxn08309_c0: CDP-diacylglycerol synthetase (n-C16:0) | CTP + 1,2-dihexadecanoyl-sn-glycerol 3-phosphate <=> PPi + H+ + CDP-1,2-dihexadecanoylglycerol | cytosol | 2.7.7.41 | BA_3960 | -
rxn09208_c0: Phosphatidylserine syntase (n-C16:0) | L-Serine + CDP-1,2-dihexadecanoylglycerol => CMP + 2 H+ + phosphatidylserine dihexadecanoyl | cytosol | 2.7.8.8 | BA_0959 and BA_1435 | -
rxn09200_c0: Phosphatidylserine decarboxylase (n-C16:0) | 2 H+ + phosphatidylserine dihexadecanoyl <=> CO2 + phosphatidylethanolamine dihexadecanoyl | cytosol | 4.1.1.65 | BA_4565 | -
rxn00621_c0: CTP:sn-glycerol-3-phosphate cytidylyltransferase | CTP + Glycerol-3-phosphate => PPi + CDPglycerol | cytosol | 2.7.7.39 | - | -
rxn08814_c0: Lysophospholipase L1 (2-acylglycerophosphoglycerol, n-C16:1) (periplasm) | H2O + 1-Acyl-sn-glycero-3-phosphoglycerol hexadec-9-enoyl <=> H+ + Glycerophosphoglycerol + hexadecenoate | cytosol | 3.1.1.5 | BA_5009 and BA_1860 | -
rxn08669_c0: Glycerophosphodiester phosphodiesterase (Glycerophosphoglycerol) | H2O + Glycerophosphoglycerol => H+ + Glycerol-3-phosphate + Glycerol | cytosol | 3.1.4.46 | (BA_5622 and BA_2535 and BA_0591 and BA_4391) or (BA_3560 and BA_2668) | -
rxn08845_c0: Lysophospholipase L2 (2-acylglycerophosphoglycerol, n-C12:0) | H2O + 2-Acyl-sn-glycero-3-phosphoglycerol dodecanoyl <=> H+ + ddca + Glycerophosphoglycerol | cytosol | 3.1.1.5 | BA_5009 and BA_1860 | -
rxn08803_c0: Lysophospholipase L1 (2-acylglycerophosphoethanolamine, n-C12:0) (periplasm) | H2O + 1-Acyl-sn-glycero-3-phosphoethanolamine dodecanoyl <=> H+ + Glycerophosphoethanolamine + ddca | cytosol | 3.1.1.5 | BA_5009 and BA_1860 | -
rxn08844_c0: Lysophospholipase L2 (2-acylglycerophosphoethanolamine, n-C18:1) | H2O + 2-Acyl-sn-glycero-3-phosphoethanolamine octadec-11-enoyl <=> H+ + Glycerophosphoethanolamine + octadecenoate | cytosol | 3.1.1.5 | BA_5009 and BA_1860 | -
rxn08839_c0: Lysophospholipase L2 (2-acylglycerophosphoethanolamine, n-C14:0) | H2O + 2-Acyl-sn-glycero-3-phosphoethanolamine tetradecanoyl <=> H+ + Glycerophosphoethanolamine + Myristic acid | cytosol | 3.1.1.5 | BA_5009 and BA_1860 | -
rxn08843_c0: Lysophospholipase L2 (2-acylglycerophosphoethanolamine, n-C18:0) | H2O + 2-Acyl-sn-glycero-3-phosphoethanolamine (n-C18:0) <=> H+ + Glycerophosphoethanolamine + ocdca | cytosol | 3.1.1.5 | BA_5009 and BA_1860 | -
rxn08804_c0: Lysophospholipase L1 (2-acylglycerophosphoethanolamine, n-C14:0) (periplasm) | H2O + 1-Acyl-sn-glycero-3-phosphoethanolamine tetradecanoyl <=> H+ + Glycerophosphoethanolamine + Myristic acid | cytosol | 3.1.1.5 | BA_5009 and BA_1860 | -
rxn01073_c0: sn-Glycero-3-phosphoethanolamine glycerophosphohydrolase | H2O + Glycerophosphoethanolamine => H+ + Glycerol-3-phosphate + Aminoethanol | cytosol | 3.1.4.2, 3.1.4.46 | (BA_5622 and BA_2535 and BA_0591 and BA_4391) or (BA_2668 and BA_3560) | -
rxn08806_c0: Lysophospholipase L1 (2-acylglycerophosphoethanolamine, n-C16:0) (periplasm) | H2O + 1-Acyl-sn-glycero-3-phosphoethanolamine hexadecanoyl <=> H+ + Palmitate + Glycerophosphoethanolamine | cytosol | 3.1.1.5 | BA_5009 and BA_1860 | -
rxn08813_c0: Lysophospholipase L1 (2-acylglycerophosphoglycerol, n-C16:0) (periplasm) | H2O + 1-Acyl-sn-glycero-3-phosphoglycerol hexadecanoyl <=> H+ + Palmitate + Glycerophosphoglycerol | cytosol | 3.1.1.5 | BA_5009 and BA_1860 | -
rxn08848_c0: Lysophospholipase L2 (2-acylglycerophosphoglycerol, n-C16:0) | H2O + 2-Acyl-sn-glycero-3-phosphoglycerol hexadecanoyl <=> H+ + Palmitate + Glycerophosphoglycerol | cytosol | 3.1.1.5 | BA_5009 and BA_1860 | -
rxn08815_c0: Lysophospholipase L1 (2-acylglycerophosphoglycerol, n-C18:0) (periplasm) | H2O + 1-Acyl-sn-glycero-3-phosphoglycerol octadecanoyl <=> H+ + ocdca + Glycerophosphoglycerol | cytosol | 3.1.1.5 | BA_5009 and BA_1860 | -
rxn08850_c0: Lysophospholipase L2 (2-acylglycerophosphoglycerol, n-C18:0) | H2O + 2-Acyl-sn-glycero-3-phosphoglycerol octadecanoyl <=> H+ + ocdca + Glycerophosphoglycerol | cytosol | 3.1.1.5 | BA_5009 and BA_1860 | -
rxn08812_c0: Lysophospholipase L1 (2-acylglycerophosphoglycerol, n-C14:1) (periplasm) | H2O + 1-Acyl-sn-glycero-3-phosphoglycerol tetradec-7-enoyl <=> H+ + Glycerophosphoglycerol + tetradecenoate | cytosol | 3.1.1.5 | BA_5009 and BA_1860 | -
rxn08846_c0: Lysophospholipase L2 (2-acylglycerophosphoglycerol, n-C14:0) | H2O + 2-Acyl-sn-glycero-3-phosphoglycerol tetradecanoyl <=> H+ + Glycerophosphoglycerol + Myristic acid | cytosol | 3.1.1.5 | BA_5009 and BA_1860 | -
rxn08851_c0: Lysophospholipase L2 (2-acylglycerophosphoglycerol, n-C18:1) | H2O + 2-Acyl-sn-glycero-3-phosphoglycerol octadec-11-enoyl <=> H+ + Glycerophosphoglycerol + octadecenoate | cytosol | 3.1.1.5 | BA_5009 and BA_1860 | -
rxn08810_c0: Lysophospholipase L1 (2-acylglycerophosphoglycerol, n-C12:0) (periplasm) | H2O + 1-Acyl-sn-glycero-3-phosphoglycerol dodecanoyl <=> H+ + ddca + Glycerophosphoglycerol | cytosol | 3.1.1.5 | BA_5009 and BA_1860 | -
rxn08811_c0: Lysophospholipase L1 (2-acylglycerophosphoglycerol, n-C14:0) (periplasm) | H2O + 1-Acyl-sn-glycero-3-phosphoglycerol tetradecanoyl <=> H+ + Glycerophosphoglycerol + Myristic acid | cytosol | 3.1.1.5 | BA_5009 and BA_1860 | -
rxn08816_c0: Lysophospholipase L1 (2-acylglycerophosphoglycerol, n-C18:1) (periplasm) | H2O + 1-Acyl-sn-glycero-3-phosphoglycerol octadec-11-enoyl <=> H+ + Glycerophosphoglycerol + octadecenoate | cytosol | 3.1.1.5 | BA_5009 and BA_1860 | -
rxn08849_c0: Lysophospholipase L2 (2-acylglycerophosphoglycerol, n-C16:1) | H2O + 2-Acyl-sn-glycero-3-phosphoglycerol hexadec-9-enoyl <=> H+ + Glycerophosphoglycerol + hexadecenoate | cytosol | 3.1.1.5 | BA_5009 and BA_1860 | -
rxn08842_c0: Lysophospholipase L2 (2-acylglycerophosphoethanolamine, n-C16:1) | H2O + 2-Acyl-sn-glycero-3-phosphoethanolamine hexadec-9-enoyl <=> H+ + Glycerophosphoethanolamine + hexadecenoate | cytosol | 3.1.1.5 | BA_5009 and BA_1860 | -
rxn08805_c0: Lysophospholipase L1 (2-acylglycerophosphoethanolamine, n-C14:1) (periplasm) | H2O + 1-Acyl-sn-glycero-3-phosphoethanolamine tetradec-7-enoyl <=> H+ + Glycerophosphoethanolamine + tetradecenoate | cytosol | 3.1.1.5 | BA_5009 and BA_1860 | -
rxn08085_c0: 1-tetradec-7-enoyl-sn-glycerol 3-phosphate O-acyltransferase (n-C14:1) | H+ + Tetradecenoyl-ACP + 1-tetradec-7-enoyl-sn-glycerol 3-phosphate => ACP + 1,2-ditetradec-7-enoyl-sn-glycerol 3-phosphate | cytosol | 2.3.1.51 | BA_0213 and BA_2240 | -
rxn08296_c0: diacylglycerol kinase (n-C14:1) | ATP + 1,2-Diacyl-sn-glycerol ditetradec-7-enoyl <=> ADP + 1,2-ditetradec-7-enoyl-sn-glycerol 3-phosphate | cytosol | 2.7.1.107 | BA_4526 | -
rxn08308_c0: CDP-diacylglycerol synthetase (n-C14:1) | CTP + 1,2-ditetradec-7-enoyl-sn-glycerol 3-phosphate <=> PPi + H+ + CDP-1,2-ditetradec-7-enoylglycerol | cytosol | 2.7.7.41 | BA_3960 | -
rxn09207_c0: Phosphatidylserine syntase (n-C14:1) | L-Serine + CDP-1,2-ditetradec-7-enoylglycerol => CMP + 2 H+ + phosphatidylserine ditetradec-7-enoyl | cytosol | 2.7.8.8 | BA_0959 and BA_1435 | -
rxn09199_c0: Phosphatidylserine decarboxylase (n-C14:1) | 2 H+ + phosphatidylserine ditetradec-7-enoyl <=> CO2 + phosphatidylethanolamine ditetradec-7-enoyl | cytosol | 4.1.1.65 | BA_4565 | -
rxn08088_c0: 1-octadecanoyl-sn-glycerol 3-phosphate O-acyltransferase (n-C18:0) | 2 H+ + Octadecanoyl-ACP + 1-octadecanoyl-sn-glycerol 3-phosphate => ACP + 1,2-dioctadecanoyl-sn-glycerol 3-phosphate | cytosol | 2.3.1.51 | BA_0213 and BA_2240 | -
rxn08311_c0: CDP-diacylglycerol synthetase (n-C18:0) | CTP + 1,2-dioctadecanoyl-sn-glycerol 3-phosphate <=> PPi + H+ + CDP-1,2-dioctadecanoylglycerol | cytosol | 2.7.7.41 | BA_3960 | -
rxn09210_c0: Phosphatidylserine syntase (n-C18:0) | L-Serine + CDP-1,2-dioctadecanoylglycerol => CMP + 2 H+ + phosphatidylserine dioctadecanoyl | cytosol | 2.7.8.8 | BA_0959 and BA_1435 | -
rxn09202_c0: Phosphatidylserine decarboxylase (n-C18:0) | 2 H+ + phosphatidylserine dioctadecanoyl <=> CO2 + phosphatidylethanolamine dioctadecanoyl | cytosol | 4.1.1.65 | BA_4565 | -
rxn08299_c0: diacylglycerol kinase (n-C18:0) | ATP + 1,2-Diacyl-sn-glycerol dioctadecanoyl <=> ADP + 1,2-dioctadecanoyl-sn-glycerol 3-phosphate | cytosol | 2.7.1.107 | BA_4526 | -
rxn00758_c0: sn-Glycero-3-phosphocholine glycerophosphohydrolase | H2O + Glycerophosphocholine => H+ + Glycerol-3-phosphate + Choline | cytosol | 3.1.4.2, 3.1.4.46 | (BA_5622 and BA_2535 and BA_0591 and BA_4391) or (BA_2668 and BA_3560) | -
rxn08847_c0: Lysophospholipase L2 (2-acylglycerophosphoglycerol, n-C14:1) | H2O + 2-Acyl-sn-glycero-3-phosphoglycerol tetradec-7-enoyl => H+ + Glycerophosphoglycerol + tetradecenoate | cytosol | 3.1.1.5 | BA_5009 and BA_1860 | -
rxn08840_c0: Lysophospholipase L2 (2-acylglycerophosphoethanolamine, n-C14:1) | H2O + 2-Acyl-sn-glycero-3-phosphoethanolamine tetradec-7-enoyl => H+ + Glycerophosphoethanolamine + tetradecenoate | cytosol | 3.1.1.5 | BA_5009 and BA_1860 | -
rxn08808_c0: Lysophospholipase L1 (2-acylglycerophosphoethanolamine, n-C18:0) (periplasm) | H2O + H+ + L-2-Lysophosphatidylethanolamine => Glycerophosphoethanolamine + ocdca | cytosol | 3.1.1.5 | BA_5009 and BA_1860 | -
rxn08819_c0: Lysophospholipase L2 (2-acylglycerophosphotidate, n-C14:1) | H2O + 2-tetradec-7-enoyl-sn-glycerol 3-phosphate => 2 H+ + Glycerol-3-phosphate + tetradecenoate | cytosol | 3.1.1.5 | BA_5009 and BA_1860 | -

Genes: BA_5009, BA_1860, BA_0213, BA_2240, BA_4526, BA_3960, BA_0959, BA_1435, BA_5622, BA_2535, BA_0591, BA_4391, BA_3560, BA_2668, BA_4565, BA_5011, BA_2309, BA_1301, BA_1526, BA_3374, BA_3665, BA_3991, BA_3917, BA_1027